Selenoamino acid metabolism in an organism or community that the file does not name
Subsystem of universe_archaea (cdanielmachado/carveme), a genome-scale metabolic model of an organism or community that the file does not name. It holds 6 reactions.
The model file names no subsystems; reactions are grouped by the subsystem or pathway that their identifiers have in BiGG, VMH, KEGG or MetaCyc, so a group may be only a fragment of its pathway.

- H2O + Se-Adenosylselenohomocysteine -> Adenosine + Selenohomocysteine + H+ in the cytosol. Se-Adenosylselenohomocysteine hydrolase (EC 3.3.1.1), no gene assigned.
- H2O + Se-Adenosylselenohomocysteine <-> Adenosine + H+ + Selenohomocysteine in the cytosol. Se-Adenosylselenohomocysteine hydrolase (EC 3.3.1.1), no gene assigned.
- ATP + H+ + Selenate -> Adenylylselenate + Diphosphate in the cytosol. Selenate adenylyltransferase (EC 2.7.7.4), no gene assigned.
- Adenylylselenate + ATP -> 3'-Phosphoadenylylselenate + ADP + H+ in the cytosol. Adenylyl-selenate kinase (EC 2.7.1.25), no gene assigned.
- O-Acetyl-L-serine + Selenide -> Acetate + Selenocysteine in the cytosol. O3-Acetyl-L-serine acetate-lyase (adding hydrogen sulfide), cytosol (EC 2.5.1.47), no gene assigned.
- Nicotinamide adenine dinucleotide phosphate - reduced + Selenocysteine -> L-Alanine + Nicotinamide adenine dinucleotide phosphate + Selenide in the cytosol. Selenocysteine lyase (nadph), no gene assigned.